One subsystem of AGORA2 Staphylococcus aureus subsp aureus 21252, a genome-scale metabolic model of Staphylococcus aureus subsp aureus 21252, version 2.01: 25 reactions and 9 genes.

reaction | equation | compartment | EC | gene rule | PMID
Hydroxybenzoate octaprenyltransferase | 4-hydroxybenzoate + all-trans-Octaprenyl diphosphate => 3-Octaprenyl-4-hydroxybenzoate + Diphosphate | cytosol | 2.5.1.39 | - | -
Octaprenyl-hydroxybenzoate decarboxylase | 3-Octaprenyl-4-hydroxybenzoate + H+ => 2-Octaprenylphenol + CO2 | cytosol | 4.1.1.- | - | -
2-Octaprenylphenol hydroxylase (anaerobic) | 2-Octaprenylphenol + 2 ATP + 3 H2O + NAD+ => 2-Octaprenyl-6-hydroxyphenol + 2 ADP + 3 H+ + NADH + 2 phosphate | cytosol | - | - | -
2-octaprenyl-6-hydroxyphenol methylase | 2-Octaprenyl-6-hydroxyphenol + S-Adenosyl-L-methionine => 2-Octaprenyl-6-methoxyphenol + S-Adenosyl-L-homocysteine + H+ | cytosol | 2.1.1.222, 2.1.1.64 | - | -
2-octaprenyl-6-methoxyphenol hydroxylase (anaerobic) | 2-Octaprenyl-6-methoxyphenol + 2 ATP + 3 H2O + NAD+ => 2-Octaprenyl-6-methoxy-1,4-benzoquinol + 2 ADP + 3 H+ + NADH + 2 phosphate | cytosol | 1.14.13.- | - | -
2-Octaprenyl-6-methoxy-benzoquinol methylase | 2-Octaprenyl-6-methoxy-1,4-benzoquinol + S-Adenosyl-L-methionine => 2-Octaprenyl-3-methyl-6-methoxy- 1,4-benzoquinol + S-Adenosyl-L-homocysteine + H+ | cytosol | 2.1.1.201 | - | -
2-Octaprenyl-3-methyl-6-methoxy-1,4-benzoquinol hydroxylase (anaerobic) | 2-Octaprenyl-3-methyl-6-methoxy- 1,4-benzoquinol + 2 ATP + 3 H2O + NAD+ => 2-Octaprenyl-3-methyl-5-hydroxy-6-methoxy-1,4-benzoquinol + 2 ADP + 3 H+ + NADH + 2 phosphate | cytosol | 1.14.13.- | - | -
3-Dimethylubiquinonol 3-methyltransferase | 2-Octaprenyl-3-methyl-5-hydroxy-6-methoxy-1,4-benzoquinol + S-Adenosyl-L-methionine => S-Adenosyl-L-homocysteine + H+ + Ubiquinol-8 | cytosol | 2.1.1.64 | - | -
S-adenosylmethione,2-demthylmenaquinone methyltransferase (menaquinone 7) | S-Adenosyl-L-homocysteine + Menaquinol 7 + NADP+ => 2-Demethylmenaquinone 7 + S-Adenosyl-L-methionine + NADPH | cytosol | - | - | -
1,4-dihydroxy-2-naphthoate polyprenyltransferase | 2-Demethylmenaquinone 7 + CO2 + NADH + Diphosphate => 1,4-Dihydroxy-2-naphthoate + all-trans-Heptaprenyl diphosphate + NAD+ | cytosol | 2.5.1.74 | - | -
1,4-dihydroxy-2-naphthoate octaprenyltransferase | 1,4-Dihydroxy-2-naphthoate + all-trans-Octaprenyl diphosphate => 2-Demethylmenaquinone 8 + CO2 + H+ + Diphosphate | cytosol | - | 904743.3.2027.peg | -
S-adenosylmethione:2-demthylmenaquinone methyltransferase (menaquinone 8) | 2-Demethylmenaquinone 8 + S-Adenosyl-L-methionine => S-Adenosyl-L-homocysteine + H+ + Menaquinone 8 | cytosol | - | SA21252_RS08065 | -
2-heptaprenyl-1,4-naphthoquinone methyltransferase (EC 2.1.1.163) | S-Adenosyl-L-methionine + Demethylphylloquinone <=> S-Adenosyl-L-homocysteine + H+ + phylloquinone | cytosol | 2.1.1.- | SA21252_RS08065 | -
1,4-dihydroxy-2-naphthoate octaprenyltransferase | 1,4-Dihydroxy-2-naphthoate + H+ + all-trans-Octaprenyl diphosphate => 2-Demethylmenaquinol 8 + CO2 + Diphosphate | cytosol | 2.5.1.74 | - | -
S-adenosylmethione:2-demthylmenaquinole methyltransferase (menaquinone 8) | 2-Demethylmenaquinol 8 + S-Adenosyl-L-methionine => S-Adenosyl-L-homocysteine + H+ + Menaquinol 8 | cytosol | 2.1.1.163 | - | -
2 succinyl 6 hydroxy 2 4 cyclohexadiene 1 carboxylate synthase | 2-Oxoglutarate + H+ + Isochorismate <=> 2-Succinyl-6-hydroxy-2,4-cyclohexadiene-1-carboxylate + CO2 + Pyruvate | cytosol | 4.2.99.20, 2.2.1.9 | - | -
O-succinylbenzoate-CoA synthase | 2-Succinyl-6-hydroxy-2,4-cyclohexadiene-1-carboxylate => H2O + o-Succinylbenzoate | cytosol | 4.2.1.- | 904743.3.2387.peg | -
o-succinylbenzoate-CoA ligase | ATP + CoA + o-Succinylbenzoate => AMP + Diphosphate + O-Succinylbenzoyl-CoA | cytosol | 6.2.1.26 | 904743.3.2388.peg | -
1,4-dihydroxy-2-naphthoyl-CoA synthase | H+ + O-Succinylbenzoyl-CoA => 1,4-Dihydroxy-2-naphthoyl-CoA + H2O | cytosol | - | SA21252_RS14375 | -
1,4-dihydroxy-2-naphthoyl-CoA hydrolase | 1,4-Dihydroxy-2-naphthoyl-CoA + H2O => CoA + 1,4-Dihydroxy-2-naphthoate + H+ | cytosol | - | - | -
naphthoate synthase | O-Succinylbenzoyl-CoA => CoA + 1,4-Dihydroxy-2-naphthoate | cytosol | 4.1.3.36 | 904743.3.2031.peg | -
4-hydroxybenzoate:pyruvate ligase, reversible | 4-hydroxybenzoate + Pyruvate <=> chorismate | cytosol | - | - | -
isochorismate synthase | chorismate <=> Isochorismate | cytosol | 5.4.99.6 | 904743.3.2028.peg | -
2-succinyl-5-enolpyruvyl-6-hydroxy-3-cyclohexene-1-carboxylic-acid synthase | 2-Oxoglutarate + H+ + Isochorismate => 2-Succinyl-5-enolpyruvyl-6-hydroxy-3-cyclohexene-1-carboxylate + CO2 | cytosol | 2.2.1.9 | 904743.3.2029.peg | -
2-succinyl-6-hydroxy-2,4-cyclohexadiene-1-carboxylate synthase | 2-Succinyl-5-enolpyruvyl-6-hydroxy-3-cyclohexene-1-carboxylate => 2-Succinyl-6-hydroxy-2,4-cyclohexadiene-1-carboxylate + Pyruvate | cytosol | 4.2.99.20 | 904743.3.2030.peg | -

Subsystem: Ubiquinone and other terpenoid-quinone biosynthesis